Arginine and proline metabolism in Bacteroides fragilis (strain ATCC 25285 / NCTC 9343)
Subsystem of Path2Models BMID000000141444, a genome-scale metabolic model of Bacteroides fragilis (strain ATCC 25285 / NCTC 9343). It holds 27 reactions and 25 genes.
The model assigns no subsystems; reactions are grouped by the KEGG pathway of their KEGG reaction, so a group may be only a fragment of its pathway. Arrows are two-way because the pipeline did not curate directions.

reaction | equation | compartment | EC | gene rule | PMID
MNXR782_i: 2-(Nomega-L-arginino)succinate arginine-lyase (fumarate-forming) | L-argininium(1+) + fumarate(2-) ⇌ (N(omega)-L-arginino)succinate(1-) | intracellular | 4.3.2.1 | BF0457 | -
MNXR783_i: L-Citrulline:L-aspartate ligase (AMP-forming) | H(+) + diphosphate(3-) + AMP + (N(omega)-L-arginino)succinate(1-) ⇌ L-citrulline zwitterion + ATP + L-aspartate(1-) | intracellular | 6.3.4.5 | BF0481 | -
MNXR32767_i: L-Glutamate:ammonia ligase (ADP-forming) | H(+) + L-glutamine zwitterion + ADP + phosphate ⇌ NH4(+) + ATP + L-glutamate | intracellular | 6.3.1.2 | BF0955 or BF2343 or BF0394 | -
MNXR33333_i: L-Glutamate:NADP+ oxidoreductase (deaminating) | H2O + NADP(+) + L-glutamate ⇌ H(+) + NH4(+) + 2-oxoglutarate + NADPH | intracellular | 1.4.1.13, 1.4.1.2, 1.4.1.3, 1.4.1.4 | BF3409 or BF3437 or BF0545 or BF0926 or BF1601 | -
MNXR30610_i: N2-Acetyl-L-ornithine:2-oxoglutarate aminotransferase | 2-oxoglutarate + N(2)-acetyl-L-ornithine zwitterion ⇌ 2-acetamido-5-oxopentanoate + L-glutamate | intracellular | 2.6.1.11 | BF0479 or BF3858 | -
MNXR571_i: N-acetyl-L-glutamate-5-semialdehyde:NADP+ 5-oxidoreductase (phosphrylating) | H(+) + N-acetyl-L-gamma-glutamyl phosphate(3-) + NADPH ⇌ 2-acetamido-5-oxopentanoate + NADP(+) + phosphate | intracellular | 1.2.1.38 | BF0480 | -
MNXR55820_i: L-Proline:NADP+ 5-oxidoreductase | 2 H(+) + (S)-1-pyrroline-5-carboxylate + NADPH ⇌ L-proline + NADP(+) | intracellular | 1.5.1.2 | BF0478 | -
MNXR3012_i: trans-4-Hydroxy-L-proline:NADP+ 5-oxidoreductase | H(+) + H(+) + NADPH + 1-pyrroline-3-hydroxy-5-carboxylate ⇌ NADP(+) + trans-4-hydroxy-L-proline zwitterion | intracellular | 1.5.1.12, 1.5.1.2 | BF0478 | -
MNXR3011_i: trans-4-Hydroxy-L-proline:NAD+ 5-oxidoreductase | H(+) + H(+) + NADH(2-) + 1-pyrroline-3-hydroxy-5-carboxylate ⇌ NAD(+) + trans-4-hydroxy-L-proline zwitterion | intracellular | 1.5.1.12, 1.5.1.2 | BF0478 | -
MNXR59472_i: trans-4-Hydroxy-L-proline:(acceptor) oxidoreductase | H(+) + FADH2 + 1-pyrroline-3-hydroxy-5-carboxylate ⇌ trans-4-hydroxy-L-proline zwitterion + FAD | intracellular | 1.5.-.-, 1.5.1.12, 1.5.99.8 | BF0478 | -
MNXR4062_i: L-Proline:NAD+ 5-oxidoreductase | H(+) + H(+) + NADH(2-) + (S)-1-pyrroline-5-carboxylate ⇌ L-proline + NAD(+) | intracellular | 1.5.1.2, 1.5.99.8 | BF0478 | -
MNXR32818_i: L-glutamate:NAD+ oxidoreductase (deaminating) | H2O + NAD(+) + L-glutamate ⇌ H(+) + NADH(2-) + NH4(+) + 2-oxoglutarate | intracellular | 1.4.1.2, 1.4.1.3, 1.4.1.4 | BF3409 or BF3437 or BF0545 or BF0926 or BF1601 | -
MNXR59766_i: L-erythro-4-hydroxyglutamate:2-oxoglutarate aminotransferase | 2-oxoglutarate + 4-hydroxy-L-glutamate(1-) ⇌ L-glutamate + D-4-hydroxy-2-oxoglutarate | intracellular | 2.6.1.1, 2.6.1.23 | BF0545 or BF1601 | -
MNXR56317_i: D-4-Hydroxy-2-oxoglutarate glyoxylate-lyase | pyruvate + glyoxylate ⇌ D-4-hydroxy-2-oxoglutarate | intracellular | 4.1.1.3, 4.1.2.14, 4.1.3.16 | BF2819 or BF3131 or BF2718 | -
MNXR59767_i: D-Aspartate:2-oxoglutarate aminotransferase | 4-hydroxy-L-glutamate(1-) + oxaloacetate ⇌ D-4-hydroxy-2-oxoglutarate + D-aspartate(1-) | intracellular | 2.6.1.21 | BF0545 or BF1601 | -
MNXR32746_i: L-Glutamine amidohydrolase | H2O + L-glutamine zwitterion ⇌ NH4(+) + L-glutamate | intracellular | 1.4.1.13, 1.4.7.1, 3.5.1.2, 3.5.1.38, 4.3.3.6, 6.3.5.4, 6.3.5.5 | BF0394 or BF0955 or BF2343 | -
MNXR32778_i: ATP:L-glutamate 5-phosphotransferase | ATP + L-glutamate ⇌ L-gamma-glutamyl phosphate(2-) + ADP | intracellular | 2.7.2.11 | BF0444 | -
MNXR2454_i: L-glutamate-5-semialdehyde:NADP+ 5-oxidoreductase (phosphorylating) | H(+) + L-gamma-glutamyl phosphate(2-) + NADPH ⇌ L-glutamic 5-semialdehyde zwitterion + NADP(+) + phosphate | intracellular | 1.2.1.41 | BF0443 | -
MNXR6619_i: N-Carbamoylputrescine amidohydrolase | 2 H(+) + N-carbamoylputrescinium(1+) + H2O ⇌ putrescine + CO(2) + NH4(+) | intracellular | 3.5.1.53 | BF2465 | -
MNXR778_i: L-arginine carboxy-lyase (agmatine-forming) | H(+) + L-argininium(1+) ⇌ CO(2) + agmatinium(2+) | intracellular | 4.1.1.19 | BF0196 | -
MNXR61034_i: carboxyspermidine carboxy-lyase (spermidine-forming) | H(+) + carboxyspermidine ⇌ spermidine(3+) + CO(2) | intracellular | 4.1.1.-, 4.1.1.96 | BF2554 | -
MNXR61035_i: carboxynorspermidine carboxy-lyase (norspermidine-forming) | H(+) + carboxynorspermidine ⇌ CO(2) + bis(3-azaniumylpropyl)azanium | intracellular | 4.1.1.-, 4.1.1.96 | BF2554 | -
MNXR4515_i: acetyl-CoA:putrescine N-acetyltransferase | H(+) + N-acetylputrescinium + CoA ⇌ putrescine + acetyl-CoA(4-) | intracellular | 2.3.1.57 | BF2108 | -
MNXR6538_i: N-Acetylputrescine acetylhydrolase | putrescine + acetate ⇌ N-acetylputrescinium + H2O | intracellular | 3.5.1.62 | BF2108 | -
MNXR56693_i: L-proline:(acceptor) oxidoreductase | H(+) + AH2 + (S)-1-pyrroline-5-carboxylate ⇌ L-proline + an oxidized electron acceptor | intracellular | 1.5.99.8 | BF0478 | -
MNXR382_i: ATP:N-acetyl-L-glutamate 5-phosphotransferase | ATP + N-acetyl-L-glutamate(2-) ⇌ N-acetyl-L-gamma-glutamyl phosphate(3-) + ADP | intracellular | 2.7.2.8 | BF0197 | -
MNXR8898_i: carbamoyl-phosphate:N2-succinyl-L-ornithine carbamoyltransferase | H(+) + N(2)-(3-carboxylatopropionyl)-L-citrullinate + phosphate ⇌ N(2)-succinyl-L-ornithinate(1-) + carbamoyl phosphate(2-) | intracellular | 2.1.3.11 | BF0439 | -

Genes: BF0481, BF0457, BF3409, BF3437, BF0545, BF0926, BF1601, BF0955, BF2343, BF0394, BF0197, BF0480, BF0479, BF3858, BF0478, BF2819, BF3131, BF2718, BF0196, BF2465, BF0444, BF0443, BF2108, BF2554, BF0439